One subsystem of Ruminiclostridium_6 (cgj-tang/MAMBO_MCMC_run), a genome-scale metabolic model of an organism or community that the file does not name: 66 reactions and 38 genes.
The model file names no subsystems; reactions are grouped by the subsystem or pathway that their identifiers have in BiGG, VMH, KEGG or MetaCyc, so a group may be only a fragment of its pathway.

- H2O [cytosol_0] + ATP [cytosol_0] + met-L-ala-L [extracellular_0] => ADP [cytosol_0] + Phosphate [cytosol_0] + H+ [cytosol_0] + met-L-ala-L [cytosol_0]. Dipeptide transport via ABC system (met-ala) (EC 3.A.1.5.-), encoded by kb|g.2148.peg.784.
- H2O [cytosol_0] + ATP [cytosol_0] + Ala-Leu [extracellular_0] => ADP [cytosol_0] + Phosphate [cytosol_0] + H+ [cytosol_0] + Ala-Leu [cytosol_0]. Dipeptide transport via ABC system (ala-leu) (EC 3.6.3.23, 3.A.1.5.-), encoded by kb|g.2148.peg.784.
- H2O [cytosol_0] + ATP [cytosol_0] + Thyminose [extracellular_0] => ADP [cytosol_0] + Phosphate [cytosol_0] + H+ [cytosol_0] + Thyminose [cytosol_0]. Deoxyribose transport via ABC system (EC 3.6.3.17), encoded by unknown gene and (kb|g.2148.peg.1950) and ((kb|g.2148.peg.709) or (kb|g.2148.peg.1908)) and unknown gene.
- H2O [cytosol_0] + ATP [cytosol_0] + Gly-Cys [extracellular_0] => ADP [cytosol_0] + Phosphate [cytosol_0] + Gly-Cys [cytosol_0]. Gly-Cys ABC transporters (EC 3.A.1.5.-), encoded by kb|g.2148.peg.784.
- Phosphoenolpyruvate [cytosol_0] + CELB [extracellular_0] <=> Pyruvate [cytosol_0] + cellobiose 6-phoshate [cytosol_0]. cellobiose transport via PEP:Pyr PTS, encoded by unknown gene and (kb|g.2148.peg.1505).
- H2O [cytosol_0] + ATP [cytosol_0] + Phosphate [extracellular_0] <=> ADP [cytosol_0] + 2 Phosphate [cytosol_0] + H+ [cytosol_0]. Orthophosphate-ABC transport (EC 3.6.3.27, 3.A.1.7.-, 7.3.2.1), encoded by (kb|g.2148.peg.2310) and (kb|g.2148.peg.2252) and (kb|g.2148.peg.2042) and (kb|g.2148.peg.2075).
- H2O [cytosol_0] + ATP [cytosol_0] + Gly-Tyr [extracellular_0] => ADP [cytosol_0] + Phosphate [cytosol_0] + Gly-Tyr [cytosol_0]. Gly-Try ABC transporters (EC 3.A.1.5.-), encoded by kb|g.2148.peg.784.
- H2O [cytosol_0] + ATP [cytosol_0] + Spermidine [extracellular_0] => ADP [cytosol_0] + Phosphate [cytosol_0] + H+ [cytosol_0] + Spermidine [cytosol_0]. Spermidine-ABC transport (EC 3.6.3.31), encoded by unknown gene and (kb|g.2148.peg.1744) and unknown gene and (kb|g.2148.peg.1444) and (kb|g.2148.peg.1307) and unknown gene and (kb|g.2148.peg.1671).
- H2O [cytosol_0] + ATP [cytosol_0] + Glycerol-3-phosphate [extracellular_0] => ADP [cytosol_0] + Phosphate [cytosol_0] + H+ [cytosol_0] + Glycerol-3-phosphate [cytosol_0]. sn-Glycerol ABC transport (EC 3.6.3.20, 7.6.2.j), encoded by kb|g.2148.peg.1757.
- H+ [extracellular_0] + K+ [cytosol_0] <=> H+ [cytosol_0] + K+ [extracellular_0]. potassium transport out via proton antiport (EC 2.A.37.-.-), encoded by (kb|g.2148.peg.74) or ((kb|g.2148.peg.1462) or (kb|g.2148.peg.1369)).
- H2O [cytosol_0] + ATP [cytosol_0] + Cys-Gly [extracellular_0] => ADP [cytosol_0] + Phosphate [cytosol_0] + H+ [cytosol_0] + Cys-Gly [cytosol_0]. Dipeptide transport via ABC system (cgly) (EC 3.6.3.23, 3.A.1.5.-), encoded by kb|g.2148.peg.784.
- H2O [cytosol_0] + ATP [cytosol_0] + ala-L-glu-L [extracellular_0] => ADP [cytosol_0] + Phosphate [cytosol_0] + H+ [cytosol_0] + ala-L-glu-L [cytosol_0]. Dipeptide transport via ABC system (ala-glu) (EC 3.A.1.5.-), encoded by kb|g.2148.peg.784.
- H2O [cytosol_0] + ATP [cytosol_0] + gly-asp-L [extracellular_0] => ADP [cytosol_0] + Phosphate [cytosol_0] + H+ [cytosol_0] + gly-asp-L [cytosol_0]. Dipeptide transport via ABC system (gly-asp) (EC 3.6.3.23), encoded by kb|g.2148.peg.784.
- H2O [cytosol_0] + ATP [cytosol_0] + Ala-His [extracellular_0] => ADP [cytosol_0] + Phosphate [cytosol_0] + H+ [cytosol_0] + Ala-His [cytosol_0]. Dipeptide transport via ABC system (ala-his) (EC 3.6.3.23, 3.A.1.5.-), encoded by kb|g.2148.peg.784.
- H2O [cytosol_0] + ATP [cytosol_0] + Gly-Leu [extracellular_0] => ADP [cytosol_0] + Phosphate [cytosol_0] + Gly-Leu [cytosol_0]. Gly-Leu ABC transporters (EC 3.A.1.5.-), encoded by kb|g.2148.peg.784.
- L-Proline [extracellular_0] + Na+ [extracellular_0] <=> L-Proline [cytosol_0] + Na+ [cytosol_0]. Na+:proline symport, encoded by kb|g.2148.peg.615.
- H2O [cytosol_0] + ATP [cytosol_0] + ala-L-asp-L [extracellular_0] => ADP [cytosol_0] + Phosphate [cytosol_0] + H+ [cytosol_0] + ala-L-asp-L [cytosol_0]. Dipeptide transport via ABC system (ala-asp) (EC 3.6.3.23, 3.A.1.5.-), encoded by kb|g.2148.peg.784.
- H2O [cytosol_0] + ATP [cytosol_0] + L-Proline [extracellular_0] => ADP [cytosol_0] + Phosphate [cytosol_0] + H+ [cytosol_0] + L-Proline [cytosol_0]. L-Proline-ABC transport (EC 3.6.3.22), encoded by kb|g.2148.peg.130.
- H2O [cytosol_0] + ATP [cytosol_0] + Ala-Gln [extracellular_0] => ADP [cytosol_0] + Phosphate [cytosol_0] + H+ [cytosol_0] + Ala-Gln [cytosol_0]. Dipeptide transport via ABC system (ala-gln) (EC 3.6.3.23, 3.A.1.5.-), encoded by kb|g.2148.peg.784.
- Phosphate [extracellular_0] + 3 Na+ [extracellular_0] <=> Phosphate [cytosol_0] + 3 Na+ [cytosol_0]. PIt8 (EC 2.A.58.-.-), encoded by (kb|g.2148.peg.2183) or (kb|g.2148.peg.2321).
- NH3 [extracellular_0] <=> NH3 [cytosol_0]. Ammonia transport via diffusion, encoded by kb|g.2148.peg.1198.
- H2O [cytosol_0] + ATP [cytosol_0] + L-Glutamine [extracellular_0] => ADP [cytosol_0] + Phosphate [cytosol_0] + L-Glutamine [cytosol_0] + H+ [cytosol_0]. L-Glutamine-ABC transport (EC 3.6.3.21, 7.4.2.1), encoded by unknown genes and (kb|g.2148.peg.1691).
- H2O [cytosol_0] + ATP [cytosol_0] + BET [extracellular_0] => ADP [cytosol_0] + Phosphate [cytosol_0] + H+ [cytosol_0] + BET [cytosol_0]. Betaine-ABC transport (EC 3.A.1.12.-), encoded by kb|g.2148.peg.130.
- H+ [extracellular_0] + HYXN [extracellular_0] <=> H+ [cytosol_0] + HYXN [cytosol_0]. Hypoxanthine ion-coupled transport, encoded by kb|g.2148.peg.2344.
- H2O [cytosol_0] + ATP [cytosol_0] + K+ [extracellular_0] <=> ADP [cytosol_0] + Phosphate [cytosol_0] + H+ [cytosol_0] + K+ [cytosol_0]. Potassium ABC transporter (EC 3.6.3.10, 3.6.3.12, 7.2.2.d), encoded by (kb|g.2148.peg.1529) or (kb|g.2148.peg.1821) or (kb|g.2148.peg.1086).
- H2O [cytosol_0] + ATP [cytosol_0] + Fe2+ [extracellular_0] => ADP [cytosol_0] + Phosphate [cytosol_0] + H+ [cytosol_0] + Fe2+ [cytosol_0]. iron (II) transport via ABC system, encoded by (kb|g.2148.peg.1194) or (kb|g.2148.peg.1779) or (kb|g.2148.peg.1522) or (kb|g.2148.peg.1831) or (kb|g.2148.peg.1168).
- Cl- [extracellular_0] <=> Cl- [cytosol_0]. chlorideion transport out via diffusion, encoded by kb|g.2148.peg.1958.
- H2O [cytosol_0] + ATP [cytosol_0] + gly-glu-L [extracellular_0] => ADP [cytosol_0] + Phosphate [cytosol_0] + H+ [cytosol_0] + gly-glu-L [cytosol_0]. Dipeptide transport via ABC system (gly-glu), encoded by kb|g.2148.peg.784.
- H2O [cytosol_0] + ATP [cytosol_0] + Gly-Gln [extracellular_0] => ADP [cytosol_0] + Phosphate [cytosol_0] + H+ [cytosol_0] + Gly-Gln [cytosol_0]. Dipeptide transport via ABC system (gly-gln) (EC 3.6.3.23, 3.A.1.5.-), encoded by kb|g.2148.peg.784.
- H2O [cytosol_0] + ATP [cytosol_0] + gly-asn-L [extracellular_0] => ADP [cytosol_0] + Phosphate [cytosol_0] + H+ [cytosol_0] + gly-asn-L [cytosol_0]. Dipeptide transport via ABC system (gly-asn) (EC 3.A.1.5.-), encoded by kb|g.2148.peg.784.
- H2O [cytosol_0] + ATP [cytosol_0] + Cd2+ [cytosol_0] => ADP [cytosol_0] + Phosphate [cytosol_0] + H+ [cytosol_0] + Cd2+ [extracellular_0]. cadmium transport out via ABC system (EC 3.6.3.3, 3.6.3.46, 3.A.3.-.-), encoded by (kb|g.2148.peg.1309) or (kb|g.2148.peg.1115).
- H2O [cytosol_0] + ATP [cytosol_0] + Hg2+ [cytosol_0] => ADP [cytosol_0] + Phosphate [cytosol_0] + H+ [cytosol_0] + Hg2+ [extracellular_0]. Mercury (Hg+2) ABC transporter, encoded by (kb|g.2148.peg.1309) or (kb|g.2148.peg.1115).
- Sulfate [extracellular_0] + H+ [extracellular_0] <=> Sulfate [cytosol_0] + H+ [cytosol_0]. sulfate transport in via proton symport (EC 2.A.53.-.-), encoded by unknown gene.
- H2O [cytosol_0] + ATP [cytosol_0] + L-alanylglycine [extracellular_0] <=> ADP [cytosol_0] + Phosphate [cytosol_0] + H+ [cytosol_0] + L-alanylglycine [cytosol_0]. Dipeptide transport via ABC system (ala-gly) (EC 3.6.3.23, 3.A.1.5.-), encoded by kb|g.2148.peg.784.
- H2O [cytosol_0] + ATP [cytosol_0] + Gly-Met [extracellular_0] => ADP [cytosol_0] + Phosphate [cytosol_0] + H+ [cytosol_0] + Gly-Met [cytosol_0]. Dipeptide transport via ABC system (gly-met) (EC 3.6.3.23, 3.A.1.5.-), encoded by kb|g.2148.peg.784.
- Glycine [extracellular_0] + Na+ [extracellular_0] <=> Glycine [cytosol_0] + Na+ [cytosol_0]. glycine reversible transport via sodium symport, encoded by kb|g.2148.peg.1538.
- H2O [cytosol_0] + ATP [cytosol_0] + Pb [cytosol_0] => ADP [cytosol_0] + Phosphate [cytosol_0] + H+ [cytosol_0] + Pb [extracellular_0]. Lead (Pb+2) ABC transporter, encoded by (kb|g.2148.peg.1309) or (kb|g.2148.peg.1115).
- Co2+ [cytosol_0] <=> Co2+ [extracellular_0]. cobalt transport in/out via permease (no H+), encoded by kb|g.2148.peg.1158.
- 2 H+ [cytosol_0] + Nitrate [cytosol_0] + Ubiquinol-8 [cytosol_0] => H2O [cytosol_0] + 2 H+ [extracellular_0] + Nitrite [cytosol_0] + Ubiquinone-8 [cytosol_0]. Nitrate reductase (Ubiquinol-8) (EC 1.7.99.4), encoded by unknown genes and (kb|g.2148.peg.1068) and unknown gene.
- H2O [cytosol_0] + ATP [cytosol_0] + Gly-Phe [extracellular_0] => ADP [cytosol_0] + Phosphate [cytosol_0] + Gly-Phe [cytosol_0]. Gly-Phe ABC transporters (EC 3.A.1.5.-), encoded by kb|g.2148.peg.784.
- Urea [extracellular_0] <=> Urea [cytosol_0]. Urea transport via facilitate diffusion, encoded by unknown gene.
- H2O [cytosol_0] + ATP [cytosol_0] + Putrescine [extracellular_0] => ADP [cytosol_0] + Phosphate [cytosol_0] + H+ [cytosol_0] + Putrescine [cytosol_0]. Putrescine-ABC transport (EC 3.6.3.31), encoded by unknown gene and (kb|g.2148.peg.1744) and unknown gene and (kb|g.2148.peg.1444) and (kb|g.2148.peg.1307) and unknown gene and (kb|g.2148.peg.1671).
- H2O [cytosol_0] + ATP [cytosol_0] + ala-L-Thr-L [extracellular_0] => ADP [cytosol_0] + Phosphate [cytosol_0] + H+ [cytosol_0] + ala-L-Thr-L [cytosol_0]. Dipeptide transport via ABC system (ala-thr) (EC 3.A.1.5.-), encoded by kb|g.2148.peg.784.
- H2O [cytosol_0] + ATP [cytosol_0] + gly-pro-L [extracellular_0] => ADP [cytosol_0] + Phosphate [cytosol_0] + H+ [cytosol_0] + gly-pro-L [cytosol_0]. Dipeptide transport via ABC system (gly-pro-L) (EC 3.A.1.5.-), encoded by kb|g.2148.peg.784.
- H2O [cytosol_0] + ATP [cytosol_0] + fe3 [extracellular_0] => ADP [cytosol_0] + Phosphate [cytosol_0] + H+ [cytosol_0] + fe3 [cytosol_0]. Fe3+-ABC transport (EC 3.6.3.30, 7.2.2.e), encoded by unknown gene.
- H2O [cytosol_0] => H2O [extracellular_0]. H2Ot5, encoded by unknown gene.
- CO2 [extracellular_0] <=> CO2 [cytosol_0]. CO2 transport via diffusion, encoded by unknown gene.
- O2 [extracellular_0] <=> O2 [cytosol_0]. O2 transport via diffusion, encoded by unknown gene.
- Menaquinone 7 [extracellular_0] => Menaquinone 7 [cytosol_0]. Menaquinone transport, encoded by unknown gene.
- H+ [extracellular_0] + Thiamin [extracellular_0] => H+ [cytosol_0] + Thiamin [cytosol_0]. Thiamine transport in via proton symport, encoded by unknown gene.
- H+ [extracellular_0] + ocdca [extracellular_0] => H+ [cytosol_0] + ocdca [cytosol_0]. Octadecanoate transport via proton symport, encoded by unknown gene.
- octadecenoate [extracellular_0] => octadecenoate [cytosol_0]. Octadecenoate (n-C18:1) transport in via uniport, encoded by unknown gene.
- Zn2+ [extracellular_0] + H+ [cytosol_0] + K+ [cytosol_0] => Zn2+ [cytosol_0] + H+ [extracellular_0] + K+ [extracellular_0]. ZN2t4, encoded by unknown gene.
- H2O [cytosol_0] + ATP [cytosol_0] + Heme [extracellular_0] => ADP [cytosol_0] + Phosphate [cytosol_0] + Heme [cytosol_0] + H+ [cytosol_0]. Heme-ABC transport, encoded by unknown gene.
- H+ [extracellular_0] + Folate [extracellular_0] => H+ [cytosol_0] + Folate [cytosol_0]. FOLt, encoded by unknown gene.
- Mn2+ [extracellular_0] + H+ [extracellular_0] => Mn2+ [cytosol_0] + H+ [cytosol_0]. manganese transport in via proton symport (EC 2.A.55.-.-), encoded by unknown gene.
- Ca2+ [extracellular_0] + H+ [cytosol_0] => Ca2+ [cytosol_0] + H+ [extracellular_0]. calcium transport in/out via proton antiporter (EC 2.A.19.-.-), encoded by unknown gene.
- H2O [cytosol_0] + ATP [cytosol_0] + Maltoheptaose [extracellular_0] => ADP [cytosol_0] + Phosphate [cytosol_0] + H+ [cytosol_0] + Maltoheptaose [cytosol_0]. maltoheptaose transport via ABC system (EC 3.6.3.18), encoded by unknown gene.
- NADP [extracellular_0] => NADP [cytosol_0]. NADP transporter, encoded by unknown gene.
- H+ [extracellular_0] + Riboflavin [extracellular_0] => H+ [cytosol_0] + Riboflavin [cytosol_0]. riboflavin transport in/out via proton symport, encoded by unknown gene.
- Mg [cytosol_0] <=> Mg [extracellular_0]. magnesium transport in/out via permease (no H+) (EC 1.A.35.-.-), encoded by kb|g.2148.peg.1158.
- H2O [cytosol_0] + ATP [cytosol_0] + Mg [extracellular_0] => ADP [cytosol_0] + Phosphate [cytosol_0] + H+ [cytosol_0] + Mg [cytosol_0]. magnesium transport via ABC system (EC 3.6.3.2, 7.2.2.m), encoded by unknown gene.
- H2O [cytosol_0] + ATP [cytosol_0] + D-Ribose [extracellular_0] <=> ADP [cytosol_0] + Phosphate [cytosol_0] + H+ [cytosol_0] + D-Ribose [cytosol_0]. D-Ribose ABC transport (EC 3.6.3.17), encoded by unknown gene and (kb|g.2148.peg.1950) and ((kb|g.2148.peg.709) or (kb|g.2148.peg.1908)) and unknown gene.
- H2O [cytosol_0] + ATP [cytosol_0] + D-Ribose [cytosol_0] => ADP [cytosol_0] + Phosphate [cytosol_0] + H+ [cytosol_0] + D-Ribose [extracellular_0]. D-ribose transport out via ABC system (EC 3.A.1.2.-), encoded by unknown gene and (kb|g.2148.peg.1950) and ((kb|g.2148.peg.709) or (kb|g.2148.peg.1908)) and unknown gene.
- H2O [cytosol_0] + ATP [cytosol_0] + Cu2+ [extracellular_0] => ADP [cytosol_0] + Phosphate [cytosol_0] + Cu2+ [cytosol_0] + H+ [cytosol_0]. Copper transport via ABC system, encoded by (kb|g.2148.peg.1309) or (kb|g.2148.peg.1115).
- H2O [cytosol_0] + ATP [cytosol_0] + Cu2+ [cytosol_0] <=> ADP [cytosol_0] + Phosphate [cytosol_0] + Cu2+ [extracellular_0] + H+ [cytosol_0]. Copper export via ATPase (EC 3.6.3.-, 3.6.3.4, 3.A.3.-.-), encoded by (kb|g.2148.peg.1309) or (kb|g.2148.peg.1115).

Genes: kb|g.2148.peg.784, kb|g.2148.peg.1950, kb|g.2148.peg.709, kb|g.2148.peg.1908, kb|g.2148.peg.1158, kb|g.2148.peg.1505, kb|g.2148.peg.2310, kb|g.2148.peg.2252, kb|g.2148.peg.2042, kb|g.2148.peg.2075, kb|g.2148.peg.1744, kb|g.2148.peg.1444, kb|g.2148.peg.1307, kb|g.2148.peg.1671, kb|g.2148.peg.1757, kb|g.2148.peg.74, kb|g.2148.peg.1462, kb|g.2148.peg.1369, kb|g.2148.peg.615, kb|g.2148.peg.130, kb|g.2148.peg.2183, kb|g.2148.peg.2321, kb|g.2148.peg.1198, kb|g.2148.peg.1691, kb|g.2148.peg.2344, kb|g.2148.peg.1529, kb|g.2148.peg.1821, kb|g.2148.peg.1086, kb|g.2148.peg.1194, kb|g.2148.peg.1779, kb|g.2148.peg.1522, kb|g.2148.peg.1831, kb|g.2148.peg.1168, kb|g.2148.peg.1958, kb|g.2148.peg.1309, kb|g.2148.peg.1115, kb|g.2148.peg.1538, kb|g.2148.peg.1068

Subsystem: Transport